# Biosynthesis of secondary metabolites - Hydrogenophaga sp. RAC07 (part 2 of 3)
KEGG pathway hyr01110
Organism: Hydrogenophaga sp. RAC07 (Prokaryotes > Bacteria > Betaproteobacteria > Hydrogenophaga)
Derived from the reference map by orthology, which does not show that the pathway is active here.
Only part of this genome's gene assignments is listed here.

C5 isoprenoid biosynthesis, non-mevalonate pathway (module M00096, partly present)
Step 6: 2-C-Methyl-D-erythritol 2,4-cyclodiphosphate <=> 1-Hydroxy-2-methyl-2-butenyl 4-diphosphate. 2-C-Methyl-D-erythritol 2,4-cyclodiphosphate + 2 Reduced ferredoxin <=> 1-Hydroxy-2-methyl-2-butenyl 4-diphosphate + H2O + 2 Oxidized ferredoxin (R08689, EC 1.17.7.1). Catalysed by (E)-4-hydroxy-3-methylbut-2-enyl-diphosphate synthase: ispG (BSY239_1908). Alternatively: 1-Hydroxy-2-methyl-2-butenyl 4-diphosphate + H2O + Oxidized flavodoxin <=> 2-C-Methyl-D-erythritol 2,4-cyclodiphosphate + Reduced flavodoxin (R10859, EC 1.17.7.3). Catalysed by (E)-4-hydroxy-3-methylbut-2-enyl-diphosphate synthase: ispG.
Step 7: 1-Hydroxy-2-methyl-2-butenyl 4-diphosphate <=> Isopentenyl diphosphate. 1-Hydroxy-2-methyl-2-butenyl 4-diphosphate + 2 Reduced ferredoxin + 2 H+ <=> Isopentenyl diphosphate + 2 Oxidized ferredoxin + H2O (R05884, EC 1.17.7.4). Catalysed by 4-hydroxy-3-methylbut-2-en-1-yl diphosphate reductase: ispH (BSY239_1372), ispH (BSY239_658).
Step 8: Isopentenyl diphosphate <=> Dimethylallyl diphosphate. Reaction R01123.

Lysine biosynthesis, DAP aminotransferase pathway, aspartate => lysine (module M00527, partly present)
Step 1: L-Aspartate <=> 4-Phospho-L-aspartate. Reaction R00480 (BSY239_1239), as in step 1 of module M00018.
Step 2: 4-Phospho-L-aspartate <=> L-Aspartate 4-semialdehyde. Reaction R02291 (asd), as in step 2 of module M00018.
Step 3: L-Aspartate 4-semialdehyde <=> (2S,4S)-4-Hydroxy-2,3,4,5-tetrahydrodipicolinate. L-Aspartate 4-semialdehyde + Pyruvate <=> (2S,4S)-4-Hydroxy-2,3,4,5-tetrahydrodipicolinate + H2O (R10147, EC 4.3.3.7). Catalysed by 4-hydroxy-tetrahydrodipicolinate synthase: dapA (BSY239_904).
Step 4: (2S,4S)-4-Hydroxy-2,3,4,5-tetrahydrodipicolinate <=> 2,3,4,5-Tetrahydrodipicolinate. 2,3,4,5-Tetrahydrodipicolinate + NAD+ + H2O <=> (2S,4S)-4-Hydroxy-2,3,4,5-tetrahydrodipicolinate + NADH + H+ (R04198, EC 1.17.1.8). Catalysed by 4-hydroxy-tetrahydrodipicolinate reductase: dapB (BSY239_4021). Alternatively: 2,3,4,5-Tetrahydrodipicolinate + NADP+ + H2O <=> (2S,4S)-4-Hydroxy-2,3,4,5-tetrahydrodipicolinate + NADPH + H+ (R04199, EC 1.17.1.8). Catalysed by 4-hydroxy-tetrahydrodipicolinate reductase: dapB.
Step 5: 2,3,4,5-Tetrahydrodipicolinate <=> LL-2,6-Diaminoheptanedioate. Reaction R07613.
Step 6: LL-2,6-Diaminoheptanedioate <=> meso-2,6-Diaminoheptanedioate (R02735, EC 5.1.1.7). Catalysed by diaminopimelate epimerase: dapF (BSY239_386).
Step 7: meso-2,6-Diaminoheptanedioate <=> L-Lysine. meso-2,6-Diaminoheptanedioate <=> L-Lysine + CO2 (R00451, EC 4.1.1.20). Catalysed by diaminopimelate decarboxylase: BSY239_1542, lysA (BSY239_3110).

Ubiquinone biosynthesis, prokaryotes, chorismate (+ polyprenyl-PP) => ubiquinol (module M00117, partly present)
Step 1: Chorismate <=> 4-Hydroxybenzoate. 4-Hydroxybenzoate + Pyruvate <=> Chorismate (R01302, EC 4.1.3.40). Catalysed by chorismate lyase / 3-hydroxybenzoate synthase: BSY239_3763.
Step 2: 4-Hydroxybenzoate + all-trans-Polyprenyl diphosphate <=> 4-Hydroxy-3-polyprenylbenzoate. all-trans-Polyprenyl diphosphate + 4-Hydroxybenzoate <=> 4-Hydroxy-3-polyprenylbenzoate + Diphosphate (R05000, EC 2.5.1.39). Catalysed by 4-hydroxybenzoate polyprenyltransferase: ubiA (BSY239_154).
Step 3: 4-Hydroxy-3-polyprenylbenzoate <=> 2-Polyprenylphenol. Reaction R04985.
Step 4: 2-Polyprenylphenol <=> 2-Polyprenyl-6-hydroxyphenol. Reaction R08768.
Step 5: 2-Polyprenyl-6-hydroxyphenol <=> 2-Polyprenyl-6-methoxyphenol. 2-Polyprenyl-6-hydroxyphenol + S-Adenosyl-L-methionine <=> 2-Polyprenyl-6-methoxyphenol + S-Adenosyl-L-homocysteine (R08769, EC 2.1.1.222). Catalysed by 2-polyprenyl-6-hydroxyphenyl methylase / 3-demethylubiquinone-9 3-methyltransferase: ubiG (BSY239_1124).
Step 6: 2-Polyprenyl-6-methoxyphenol <=> 2-Methoxy-6-all-trans-polyprenyl-1,4-benzoquinol. Reaction R12658.
Step 7: 2-Methoxy-6-all-trans-polyprenyl-1,4-benzoquinol <=> 5-Methoxy-2-methyl-3-(all-trans-polyprenyl)benzene-1,4-diol. S-Adenosyl-L-methionine + 2-Methoxy-6-all-trans-polyprenyl-1,4-benzoquinol <=> S-Adenosyl-L-homocysteine + 5-Methoxy-2-methyl-3-(all-trans-polyprenyl)benzene-1,4-diol (R09737, EC 2.1.1.201). Catalysed by demethylmenaquinone methyltransferase / 2-methoxy-6-polyprenyl-1,4-benzoquinol methylase: BSY239_587.
Step 8: 5-Methoxy-2-methyl-3-(all-trans-polyprenyl)benzene-1,4-diol <=> 3-Demethylubiquinol. 5-Methoxy-2-methyl-3-(all-trans-polyprenyl)benzene-1,4-diol + Reduced acceptor + Oxygen <=> 3-Demethylubiquinol + Acceptor + H2O (R12067, EC 1.14.99.60). Catalysed by 3-demethoxyubiquinol 3-hydroxylase: BSY239_3142, BSY239_324.
Step 9: 3-Demethylubiquinol <=> Ubiquinol. S-Adenosyl-L-methionine + 3-Demethylubiquinol <=> S-Adenosyl-L-homocysteine + Ubiquinol (R12657, EC 2.1.1.64). Catalysed by 2-polyprenyl-6-hydroxyphenyl methylase / 3-demethylubiquinone-9 3-methyltransferase: ubiG.

Ornithine-ammonia cycle (module M00978, partly present)
Step 1: Ammonia <=> L-Glutamine. ATP + L-Glutamate + Ammonia <=> ADP + Orthophosphate + L-Glutamine (R00253, EC 6.3.1.2). Catalysed by glutamine synthetase: glnA (BSY239_1132), BSY239_1473, BSY239_4047, BSY239_4055, BSY239_78.
Step 2: L-Glutamine <=> Carbamoyl phosphate. 2 ATP + L-Glutamine + HCO3- + H2O <=> 2 ADP + Orthophosphate + L-Glutamate + Carbamoyl phosphate (R00575, EC 6.3.5.5). Catalysed by carbamoyl-phosphate synthase large subunit: carB (BSY239_1936); carbamoyl-phosphate synthase small subunit: carA (BSY239_1938).
Step 3: Carbamoyl phosphate <=> L-Citrulline. Carbamoyl phosphate + L-Ornithine <=> Orthophosphate + L-Citrulline (R01398, EC 2.1.3.3). Catalysed by ornithine carbamoyltransferase: argF (BSY239_2439).
Step 4: L-Citrulline <=> N-(L-Arginino)succinate. ATP + L-Citrulline + L-Aspartate <=> AMP + Diphosphate + N-(L-Arginino)succinate (R01954, EC 6.3.4.5). Catalysed by argininosuccinate synthase: argG (BSY239_2614).
Step 5: N-(L-Arginino)succinate <=> L-Arginine. N-(L-Arginino)succinate <=> Fumarate + L-Arginine (R01086, EC 4.3.2.1). Catalysed by argininosuccinate lyase: argH (BSY239_532).
Step 6: L-Arginine <=> CO2 + Ammonia. Reaction R13308.

C10-C20 isoprenoid biosynthesis, bacteria (module M00364, partly present)
Step 1: Dimethylallyl diphosphate + Isopentenyl diphosphate <=> Geranyl diphosphate. Dimethylallyl diphosphate + Isopentenyl diphosphate <=> Diphosphate + Geranyl diphosphate (R01658, EC 2.5.1.1). Catalysed by farnesyl diphosphate synthase: BSY239_894; geranylgeranyl diphosphate synthase, type II: BSY239_1384.
Step 2: Geranyl diphosphate + Isopentenyl diphosphate <=> trans,trans-Farnesyl diphosphate. Geranyl diphosphate + Isopentenyl diphosphate <=> Diphosphate + trans,trans-Farnesyl diphosphate (R02003, EC 2.5.1.10). Catalysed by farnesyl diphosphate synthase: BSY239_894; geranylgeranyl diphosphate synthase, type II: BSY239_1384.
Step 3: trans,trans-Farnesyl diphosphate + Isopentenyl diphosphate <=> Geranylgeranyl diphosphate. trans,trans-Farnesyl diphosphate + Isopentenyl diphosphate <=> Diphosphate + Geranylgeranyl diphosphate (R02061, EC 2.5.1.29). Catalysed by geranylgeranyl diphosphate synthase, type II: BSY239_1384.

Further reactions
- 3-Oxo-OPC8-CoA <=> OPC6-CoA. OPC6-CoA + Acetyl-CoA <=> CoA + 3-Oxo-OPC8-CoA (R07891, EC 2.3.1.16). Catalysed by acetyl-CoA acyltransferase: BSY239_2778, BSY239_314.
- 3-Oxo-OPC6-CoA <=> OPC4-CoA. OPC4-CoA + Acetyl-CoA <=> CoA + 3-Oxo-OPC6-CoA (R07895, EC 2.3.1.16). Catalysed by acetyl-CoA acyltransferase: BSY239_2778, BSY239_314.
- 3-Oxo-OPC4-CoA <=> (+)-7-Isojasmonic acid CoA. (+)-7-Isojasmonic acid CoA + Acetyl-CoA <=> CoA + 3-Oxo-OPC4-CoA (R07899, EC 2.3.1.16). Catalysed by acetyl-CoA acyltransferase: BSY239_2778, BSY239_314.
- Acetyl-CoA <=> Acetoacetyl-CoA. 2 Acetyl-CoA <=> CoA + Acetoacetyl-CoA (R00238, EC 2.3.1.16, 2.3.1.9). Catalysed by acetyl-CoA C-acetyltransferase: BSY239_1486, BSY239_1677, BSY239_1882, BSY239_2240, BSY239_2377, BSY239_2829, BSY239_3631; acetyl-CoA acyltransferase: BSY239_2778, BSY239_314.
- 5-Methylphenazine-1-carboxylate <=> Pyocyanine. 5-Methylphenazine-1-carboxylate + NADH + Oxygen <=> Pyocyanine + NAD+ + CO2 + H2O (R11346, EC 1.14.13.218). Catalysed by 5-methylphenazine-1-carboxylate 1-monooxygenase: BSY239_2040, BSY239_2625.
- Demethylmenaquinol <=> Menaquinol. Demethylmenaquinol + S-Adenosyl-L-methionine <=> Menaquinol + S-Adenosyl-L-homocysteine (R09736, EC 2.1.1.163). Catalysed by demethylmenaquinone methyltransferase / 2-methoxy-6-polyprenyl-1,4-benzoquinol methylase: BSY239_587.
- 3,4-Dihydroxy-L-phenylalanine <=> 4,5-seco-Dopa. 3,4-Dihydroxy-L-phenylalanine + Oxygen <=> 4,5-seco-Dopa (R08836, EC 1.13.11.-). Catalysed by 4,5-DOPA dioxygenase extradiol: BSY239_1504.
- D-Fructose 6-phosphate <=> D-Mannose 6-phosphate. D-Mannose 6-phosphate <=> D-Fructose 6-phosphate (R00772, EC 5.3.1.8). Catalysed by mannose-1-phosphate guanylyltransferase / mannose-6-phosphate isomerase: BSY239_2534.
- D-Mannose 6-phosphate <=> D-Mannose 1-phosphate (R01818, EC 5.4.2.8). Catalysed by phosphomannomutase: BSY239_2570.
- D-Mannose 1-phosphate <=> GDP-mannose. GTP + D-Mannose 1-phosphate <=> Diphosphate + GDP-mannose (R00885, EC 2.7.7.13). Catalysed by mannose-1-phosphate guanylyltransferase / mannose-6-phosphate isomerase: BSY239_2534.
- L-Galactose <=> L-Galactono-1,4-lactone. L-Galactose + NAD+ <=> L-Galactono-1,4-lactone + NADH + H+ (R07675, EC 1.1.1.122). Catalysed by D-threo-aldose 1-dehydrogenase: BSY239_4232.
- Uroporphyrinogen III <=> Precorrin 2. 2 S-Adenosyl-L-methionine + Uroporphyrinogen III <=> 2 S-Adenosyl-L-homocysteine + Precorrin 2 (R03194, EC 2.1.1.107). Catalysed by uroporphyrin-III C-methyltransferase: cobA (BSY239_2301); uroporphyrin-III C-methyltransferase: BSY239_706.
- Anthranilate <=> Anthraniloyl-CoA. ATP + Anthranilate + CoA <=> AMP + Diphosphate + Anthraniloyl-CoA (R00982, EC 6.2.1.32). Catalysed by 2-aminobenzoate-CoA ligase: BSY239_228.
- Anthraniloyl-CoA <=> 2-Methylquinolin-4-ol. Anthraniloyl-CoA + 2 Malonyl-CoA <=> 2-Methylquinolin-4-ol + 3 CO2 + 3 CoA (R12049, EC 2.3.1.-). Catalysed by acyl carrier protein: BSY239_1540, acpP (BSY239_2524).
- Indoleglycerol phosphate <=> Indole. Indoleglycerol phosphate <=> Indole + D-Glyceraldehyde 3-phosphate (R02340, EC 4.2.1.20). Catalysed by tryptophan synthase alpha chain: trpA; tryptophan synthase beta chain: trpB.
- L-Methionine <=> S-Adenosyl-L-methionine. Orthophosphate + Diphosphate + S-Adenosyl-L-methionine <=> ATP + L-Methionine + H2O (R00177, EC 2.5.1.6). Catalysed by S-adenosylmethionine synthetase: metK (BSY239_3120).
- gamma-Carotene <=> 1'-Hydroxy-gamma-carotene. gamma-Carotene + H2O <=> 1'-Hydroxy-gamma-carotene (R07516, EC 4.2.1.131). Catalysed by carotenoid 1,2-hydratase: BSY239_1369.
- 1'-Hydroxy-1',2'-dihydro-beta,psi-caroten-4'-one <=> Thiothece-474. 1'-Hydroxy-1',2'-dihydro-beta,psi-caroten-4'-one + S-Adenosyl-L-methionine <=> Thiothece-474 + S-Adenosyl-L-homocysteine (R12753, EC 2.1.1.210). Catalysed by demethylspheroidene O-methyltransferase: BSY239_1383.
- Prephenate <=> L-Arogenate. Oxaloacetate + L-Arogenate <=> L-Aspartate + Prephenate (R01731, EC 2.6.1.57). Catalysed by aromatic-amino-acid transaminase: BSY239_1505.
- L-Arogenate <=> L-Phenylalanine. L-Arogenate <=> L-Phenylalanine + H2O + CO2 (R00691, EC 4.2.1.51). Catalysed by chorismate mutase / prephenate dehydratase: pheA.
- L-Glutamate + L-Cysteine => gamma-L-Glutamyl-L-cysteine. ATP + L-Glutamate + L-Cysteine <=> ADP + Orthophosphate + gamma-L-Glutamyl-L-cysteine (R00894, EC 6.3.2.2). Catalysed by glutamate---cysteine ligase: gshA (BSY239_2372), gshA (BSY239_4002).
- L-Histidine => Hercynine. L-Histidine + 3 S-Adenosyl-L-methionine + H+ <=> Hercynine + 3 S-Adenosyl-L-homocysteine (R01169, EC 2.1.1.44). Catalysed by L-histidine Nalpha-methyltransferase: egtD (BSY239_2998).
- trans,trans-Farnesyl diphosphate <=> di-trans,poly-cis-Undecaprenyl diphosphate. trans,trans-Farnesyl diphosphate + 8 Isopentenyl diphosphate <=> di-trans,poly-cis-Undecaprenyl diphosphate + 8 Diphosphate (R06447, EC 2.5.1.31). Catalysed by undecaprenyl diphosphate synthase: uppS (BSY239_1950).
- trans,trans-Farnesyl diphosphate <=> all-trans-Octaprenyl diphosphate. trans,trans-Farnesyl diphosphate + 5 Isopentenyl diphosphate <=> all-trans-Octaprenyl diphosphate + 5 Diphosphate (R09248, EC 2.5.1.90). Catalysed by octaprenyl-diphosphate synthase: BSY239_3047.
- S-Farnesyl protein <=> Protein C-terminal S-farnesyl-L-cysteine. S-Farnesyl protein + H2O <=> Protein C-terminal S-farnesyl-L-cysteine + Peptide (R09845, EC 3.4.24.84). Catalysed by STE24 endopeptidase: BSY239_956.
- Acyl-carrier protein + Malonyl-CoA <=> Malonyl-[acyl-carrier protein]. Malonyl-CoA + Acyl-carrier protein <=> CoA + Malonyl-[acyl-carrier protein] (R01626, EC 2.3.1.39). Catalysed by [acyl-carrier-protein] S-malonyltransferase: fabD (BSY239_2526).
- Acetyl-CoA <=> Malonyl-CoA. ATP + Acetyl-CoA + HCO3- <=> ADP + Orthophosphate + Malonyl-CoA (R00742, EC 6.4.1.2). Catalysed by acetyl-CoA carboxylase, biotin carboxylase subunit: accC (BSY239_3540); acetyl-CoA carboxylase carboxyl transferase subunit alpha: accA (BSY239_1237); acetyl-CoA carboxylase carboxyl transferase subunit beta: accD (BSY239_2507); acetyl-CoA carboxylase biotin carboxyl carrier protein: accB (BSY239_3541); acetyl-CoA/propionyl-CoA/long-chain acyl-CoA carboxylase, biotin carboxylase, biotin carboxyl carrier protein: BSY239_2763.
- Acetaldehyde <=> Acetate. Acetaldehyde + NAD+ + H2O <=> Acetate + NADH + H+ (R00710, EC 1.2.1.3). Catalysed by aldehyde dehydrogenase (NAD+): BSY239_3360.
- Acetate <=> Acetyl-CoA. ATP + Acetate + CoA <=> AMP + Diphosphate + Acetyl-CoA (R00235, EC 6.2.1.1). Catalysed by acetyl-CoA synthetase: acs (BSY239_1420), BSY239_208, BSY239_2575, BSY239_2806, BSY239_862.
- Propanoyl-CoA + Acetyl-CoA <=> 2-Methylacetoacetyl-CoA. Propanoyl-CoA + Acetyl-CoA <=> CoA + 2-Methylacetoacetyl-CoA (R00927, EC 2.3.1.16). Catalysed by acetyl-CoA acyltransferase: BSY239_2778, BSY239_314.
- Malonyl-CoA <=> Dodecanoyl-[acyl-carrier protein]. Malonyl-CoA + Acetyl-CoA <=> Dodecanoyl-[acyl-carrier protein] (R11671). Catalysed by 3-oxoacyl-[acyl-carrier protein] reductase: fabG (BSY239_1884), fabG (BSY239_2525), BSY239_2631, BSY239_2786, BSY239_3361, BSY239_3776, BSY239_546; enoyl-[acyl-carrier protein] reductase I: BSY239_1760; [acyl-carrier-protein] S-malonyltransferase: fabD.
- 4-Hydroxybenzoyl-CoA <=> 4-Hydroxybenzoate. 4-Hydroxybenzoyl-CoA + H2O <=> 4-Hydroxybenzoate + CoA (R01301, EC 3.1.2.23). Catalysed by 4-hydroxybenzoyl-CoA thioesterase: BSY239_2242.
- Pyruvate <=> Phosphoenolpyruvate. ATP + Pyruvate + H2O <=> AMP + Phosphoenolpyruvate + Orthophosphate (R00199, EC 2.7.9.2). Catalysed by pyruvate, water dikinase: ppsA (BSY239_2071).
- Pyruvate <=> Phosphoenolpyruvate. ATP + Pyruvate <=> ADP + Phosphoenolpyruvate (R00200, EC 2.7.1.40). Catalysed by pyruvate kinase: pyk (BSY239_136).
- Pyruvate <=> Acetyl-CoA. Pyruvate + CoA + NAD+ <=> Acetyl-CoA + CO2 + NADH + H+ (R00209, EC 1.2.1.104). Catalysed by pyruvate dehydrogenase E1 component subunit alpha: pdhA (BSY239_2576); pyruvate dehydrogenase E1 component subunit beta: BSY239_2577; pyruvate dehydrogenase E1 component: aceE (BSY239_1930); dihydrolipoyl dehydrogenase: lpdA; pyruvate dehydrogenase E2 component (dihydrolipoyllysine-residue acetyltransferase): aceF (BSY239_1929), BSY239_2578.
- Oxaloacetate <=> Phosphoenolpyruvate. GTP + Oxaloacetate <=> GDP + Phosphoenolpyruvate + CO2 (R00431, EC 4.1.1.32). Catalysed by phosphoenolpyruvate carboxykinase (GTP): BSY239_3953.
- Oxaloacetate <=> Phosphoenolpyruvate. ITP + Oxaloacetate <=> IDP + Phosphoenolpyruvate + CO2 (R00726, EC 4.1.1.32). Catalysed by phosphoenolpyruvate carboxykinase (GTP): BSY239_3953.
- Sinapyl alcohol <=> Syringyl lignin (R03919, EC 1.11.1.21). Catalysed by catalase-peroxidase: katG (BSY239_732).
- (S)-4-Hydroxymandelate <=> 4-Hydroxyphenylglyoxylate. (S)-4-Hydroxymandelate + Oxygen <=> 4-Hydroxyphenylglyoxylate + Hydrogen peroxide (R06633, EC 1.1.3.46). Catalysed by 4-hydroxymandelate oxidase: BSY239_2087.
- L-Tyrosine <=> 3-(4-Hydroxyphenyl)pyruvate. L-Tyrosine + 2-Oxoglutarate <=> 3-(4-Hydroxyphenyl)pyruvate + L-Glutamate (R00734, EC 2.6.1.57, 2.6.1.9). Catalysed by histidinol-phosphate aminotransferase: BSY239_2009, hisC; aromatic-amino-acid transaminase: BSY239_1505.
- Coniferyl alcohol <=> Guaiacyl lignin (R02596, EC 1.11.1.21). Catalysed by catalase-peroxidase: katG.
- 4-Coumaryl alcohol <=> p-Hydroxyphenyl lignin (R04007, EC 1.11.1.21). Catalysed by catalase-peroxidase: katG.
- Geranylgeranyl diphosphate <=> Phytyl diphosphate. Geranylgeranyl diphosphate + 3 H+ + 3 NADPH <=> Phytyl diphosphate + 3 NADP+ (R02063, EC 1.3.1.83). Catalysed by geranylgeranyl diphosphate/geranylgeranyl-bacteriochlorophyllide a reductase: BSY239_1278.
- all-trans-Neurosporene <=> Chloroxanthin. all-trans-Neurosporene + H2O <=> Chloroxanthin (R07532, EC 4.2.1.131). Catalysed by carotenoid 1,2-hydratase: BSY239_1369.
- Chloroxanthin <=> 3,4-Dihydrospheroidene. Chloroxanthin + S-Adenosyl-L-methionine <=> 3,4-Dihydrospheroidene + S-Adenosyl-L-homocysteine (R07533, EC 2.1.1.210). Catalysed by demethylspheroidene O-methyltransferase: BSY239_1383.
- Chloroxanthin <=> Demethylspheroidene (R07534, EC 1.3.99.27). Catalysed by 1-hydroxycarotenoid 3,4-desaturase: crtI.
- Demethylspheroidene <=> Spheroidene. Demethylspheroidene + S-Adenosyl-L-methionine <=> Spheroidene + S-Adenosyl-L-homocysteine (R07535, EC 2.1.1.210). Catalysed by demethylspheroidene O-methyltransferase: BSY239_1383.
- Spheroidene <=> Hydroxyspheroidene. Spheroidene + H2O <=> Hydroxyspheroidene (R07536, EC 4.2.1.131). Catalysed by carotenoid 1,2-hydratase: BSY239_1369.
- Spheroidenone <=> Hydroxyspheroidenone. Spheroidenone + H2O <=> Hydroxyspheroidenone (R07539, EC 4.2.1.131). Catalysed by carotenoid 1,2-hydratase: BSY239_1369.
- Dimethylallyl diphosphate <=> tRNA containing 6-isopentenyladenosine. Dimethylallyl diphosphate + tRNA adenine <=> Diphosphate + tRNA containing 6-isopentenyladenosine (R01122, EC 2.5.1.75). Catalysed by tRNA dimethylallyltransferase: miaA (BSY239_1022).
- Dimethylallyl diphosphate <=> 1-Hydroxy-2-methyl-2-butenyl 4-diphosphate. Dimethylallyl diphosphate + 2 Oxidized ferredoxin + H2O <=> 1-Hydroxy-2-methyl-2-butenyl 4-diphosphate + 2 Reduced ferredoxin + 2 H+ (R08210, EC 1.17.7.4). Catalysed by 4-hydroxy-3-methylbut-2-en-1-yl diphosphate reductase: ispH.
- Menaquinone <=> Menaquinol. Menaquinone + H+ + NADH <=> Menaquinol + NAD+ (R02964, EC 1.6.5.2). Catalysed by NAD(P)H dehydrogenase (quinone): BSY239_1204.
- Phenazine-1-carboxylate <=> 1-Hydroxyphenazine. Phenazine-1-carboxylate + NADH + Oxygen + H+ <=> 1-Hydroxyphenazine + NAD+ + CO2 + H2O (R11578, EC 1.14.13.218). Catalysed by 5-methylphenazine-1-carboxylate 1-monooxygenase: BSY239_2040, BSY239_2625.
- Phylloquinol <=> Phylloquinone. Phylloquinone + NADH + H+ <=> Phylloquinol + NAD+ (R03816, EC 1.6.5.2). Catalysed by NAD(P)H dehydrogenase (quinone): BSY239_1204.
- L-Valine <=> 3-Methyl-2-oxobutanoic acid. L-Valine + Pyruvate <=> 3-Methyl-2-oxobutanoic acid + L-Alanine (R01215, EC 2.6.1.66). Catalysed by alanine-synthesizing transaminase: BSY239_2051.
- 2-Oxoglutarate <=> Succinyl-CoA. 2-Oxoglutarate + CoA + NAD+ <=> Succinyl-CoA + CO2 + NADH + H+ (R08549, EC 1.2.1.105). Catalysed by 2-oxoglutarate dehydrogenase E1 component: sucA (BSY239_1922); dihydrolipoyl dehydrogenase: lpdA; 2-oxoglutarate dehydrogenase E2 component (dihydrolipoamide succinyltransferase): sucB (BSY239_1921).
- L-Glutamate <=> 2-Oxoglutarate. 2 L-Glutamate + NADP+ <=> L-Glutamine + 2-Oxoglutarate + NADPH + H+ (R00114, EC 1.4.1.13). Catalysed by glutamate synthase (NADPH) large chain: BSY239_3097; glutamate synthase (NADPH) small chain: gltD (BSY239_3096).
- L-Glutamate <=> L-Glutamyl 5-phosphate. ATP + L-Glutamate <=> ADP + L-Glutamyl 5-phosphate (R00239, EC 2.7.2.11). Catalysed by glutamate 5-kinase: proB (BSY239_3043).
- L-Glutamate <=> N-Acetyl-L-glutamate. Acetyl-CoA + L-Glutamate <=> CoA + N-Acetyl-L-glutamate (R00259, EC 2.3.1.1). Catalysed by glutamate N-acetyltransferase / amino-acid N-acetyltransferase: argJ (BSY239_3057); amino-acid N-acetyltransferase: argA (BSY239_1646); N-acetylglutamate synthase: BSY239_2043.
- N-Acetyl-L-glutamate <=> N-Acetyl-L-glutamate 5-phosphate. ATP + N-Acetyl-L-glutamate <=> ADP + N-Acetyl-L-glutamate 5-phosphate (R02649, EC 2.7.2.8). Catalysed by acetylglutamate kinase: argB (BSY239_304).
- Uroporphyrinogen I <=> Coproporphyrinogen I. Uroporphyrinogen I <=> Coproporphyrinogen I + 4 CO2 (R04972, EC 4.1.1.37). Catalysed by uroporphyrinogen decarboxylase: hemE.
- Protoporphyrin <=> Magnesium protoporphyrin. ATP + Protoporphyrin + Magnesium cation + H2O <=> ADP + Orthophosphate + Magnesium protoporphyrin + 2 H+ (R03877, EC 6.6.1.1). Catalysed by magnesium chelatase subunit H: bchH (BSY239_1286); magnesium chelatase subunit D: BSY239_1395; magnesium chelatase subunit I: bchI (BSY239_1396).
- Magnesium protoporphyrin <=> Magnesium protoporphyrin monomethyl ester. S-Adenosyl-L-methionine + Magnesium protoporphyrin <=> S-Adenosyl-L-homocysteine + Magnesium protoporphyrin monomethyl ester (R04237, EC 2.1.1.11). Catalysed by magnesium-protoporphyrin O-methyltransferase: bchM (BSY239_1288).
- Magnesium protoporphyrin monomethyl ester <=> 13(1)-Hydroxy-magnesium-protoporphyrin IX 13-monomethyl ester. Magnesium protoporphyrin monomethyl ester + NADPH + H+ + Oxygen <=> 13(1)-Hydroxy-magnesium-protoporphyrin IX 13-monomethyl ester + NADP+ + H2O (R06265, EC 1.14.13.81). Catalysed by magnesium-protoporphyrin IX monomethyl ester (oxidative) cyclase: acsF (BSY239_1293).
- 13(1)-Hydroxy-magnesium-protoporphyrin IX 13-monomethyl ester <=> 13(1)-Oxo-magnesium-protoporphyrin IX 13-monomethyl ester. 13(1)-Hydroxy-magnesium-protoporphyrin IX 13-monomethyl ester + NADPH + H+ + Oxygen <=> 13(1)-Oxo-magnesium-protoporphyrin IX 13-monomethyl ester + NADP+ + 2 H2O (R06266, EC 1.14.13.81). Catalysed by magnesium-protoporphyrin IX monomethyl ester (oxidative) cyclase: acsF.
- 13(1)-Oxo-magnesium-protoporphyrin IX 13-monomethyl ester <=> Divinylprotochlorophyllide. 13(1)-Oxo-magnesium-protoporphyrin IX 13-monomethyl ester + NADPH + H+ + Oxygen <=> Divinylprotochlorophyllide + NADP+ + 2 H2O (R06267, EC 1.14.13.81). Catalysed by magnesium-protoporphyrin IX monomethyl ester (oxidative) cyclase: acsF.
- Heme <=> Heme O. Heme + H2O + trans,trans-Farnesyl diphosphate <=> Heme O + Diphosphate (R07411, EC 2.5.1.141). Catalysed by heme o synthase: cyoE (BSY239_487).
- Heme O <=> Heme A. Heme O + H2O + 2 Acceptor <=> Heme A + 2 Reduced acceptor (R07412, EC 1.17.99.9). Catalysed by heme a synthase: BSY239_486.
- Heme <=> Biliverdin-IX-delta. Heme + 3 Reduced acceptor + 3 Oxygen <=> Biliverdin-IX-delta + CO + Fe2+ + 3 Acceptor + 3 H2O (R11816, EC 1.14.99.58). Catalysed by heme oxygenase (biliverdin-IX-beta and delta-forming): BSY239_2349.
- 3-Phospho-D-glycerate <=> 3-Phospho-D-glyceroyl phosphate. ATP + 3-Phospho-D-glycerate <=> ADP + 3-Phospho-D-glyceroyl phosphate (R01512, EC 2.7.2.3). Catalysed by phosphoglycerate kinase: BSY239_3907.
- 3-Phospho-D-glycerate <=> 3-Phosphonooxypyruvate. 3-Phospho-D-glycerate + NAD+ <=> 3-Phosphonooxypyruvate + NADH + H+ (R01513, EC 1.1.1.95). Catalysed by D-3-phosphoglycerate dehydrogenase / 2-oxoglutarate reductase: BSY239_1827, BSY239_3297.
- L-Serine <=> Pyruvate. L-Serine <=> Pyruvate + Ammonia (R00220, EC 4.3.1.19). Catalysed by threonine dehydratase: ilvA (BSY239_3144), BSY239_3675, ilvA (BSY239_3950).
- L-Serine <=> O-Phospho-L-serine. O-Phospho-L-serine + H2O <=> L-Serine + Orthophosphate (R00582, EC 3.1.3.3). Catalysed by phosphoserine phosphatase: serB (BSY239_1976).
- O-Phospho-L-serine <=> 3-Phosphonooxypyruvate. O-Phospho-L-serine + 2-Oxoglutarate <=> 3-Phosphonooxypyruvate + L-Glutamate (R04173, EC 2.6.1.52). Catalysed by phosphoserine aminotransferase: serC (BSY239_1121).
- L-Cystathionine <=> L-Homocysteine. L-Cystathionine + H2O <=> L-Homocysteine + Ammonia + Pyruvate (R01286, EC 4.4.1.13). Catalysed by cysteine-S-conjugate beta-lyase: BSY239_1895.
- L-Homocysteine <=> L-Methionine. 5-Methyltetrahydrofolate + L-Homocysteine <=> Tetrahydrofolate + L-Methionine (R00946, EC 2.1.1.13). Catalysed by 5-methyltetrahydrofolate--homocysteine methyltransferase: BSY239_3824, metH (BSY239_3851).
- 2-(2'-Methylthio)ethylmalic acid <=> 3-(2'-Methylthio)ethylmalic acid (R08620, EC 4.2.1.170). Catalysed by 3-isopropylmalate/(R)-2-methylmalate dehydratase large subunit: leuC, BSY239_4107.
- 2-Oxo-5-methylthiopentanoic acid <=> Homomethionine. 2-Oxo-5-methylthiopentanoic acid + L-Amino acid <=> Homomethionine + 2-Oxo acid (R08622, EC 2.6.1.-). Catalysed by branched-chain amino acid aminotransferase: ilvE.
- L-Homocysteine <=> L-Methionine. 5-Methyltetrahydropteroyltri-L-glutamate + L-Homocysteine <=> Tetrahydropteroyltri-L-glutamate + L-Methionine (R04405, EC 2.1.1.14). Catalysed by 5-methyltetrahydropteroyltriglutamate--homocysteine methyltransferase: BSY239_197.
- D-Glycerate <=> 2-Phospho-D-glycerate. D-Glycerate + ATP <=> 2-Phospho-D-glycerate + ADP (R08572, EC 2.7.1.165). Catalysed by glycerate 2-kinase: BSY239_727.
- 2-Phospho-D-glycerate <=> Phosphoenolpyruvate. 2-Phospho-D-glycerate <=> Phosphoenolpyruvate + H2O (R00658, EC 4.2.1.11). Catalysed by enolase 1/2/3: eno (BSY239_1052).
- 2-Phospho-D-glycerate <=> 3-Phospho-D-glycerate (R01518, EC 5.4.2.11). Catalysed by 2,3-bisphosphoglycerate-dependent phosphoglycerate mutase: gpmA (BSY239_613); 2,3-bisphosphoglycerate-dependent phosphoglycerate mutase: BSY239_3489.
- Ammonia <=> L-Glutamine. L-Glutamine + H2O <=> L-Glutamate + Ammonia (R00256, EC 6.3.5.5). Catalysed by carbamoyl-phosphate synthase large subunit: carB; carbamoyl-phosphate synthase small subunit: carA.
- L-Proline <=> (S)-1-Pyrroline-5-carboxylate. L-Proline + NAD+ <=> (S)-1-Pyrroline-5-carboxylate + NADH + H+ (R01248, EC 1.5.1.2). Catalysed by pyrroline-5-carboxylate reductase: proC (BSY239_157).
- L-Proline <=> (S)-1-Pyrroline-5-carboxylate. L-Proline + NADP+ <=> (S)-1-Pyrroline-5-carboxylate + NADPH + H+ (R01251, EC 1.5.1.2). Catalysed by pyrroline-5-carboxylate reductase: proC.
- L-Proline <=> (S)-1-Pyrroline-5-carboxylate. L-Proline + Quinone <=> (S)-1-Pyrroline-5-carboxylate + Hydroquinone (R01253, EC 1.5.5.2). Catalysed by RHH-type transcriptional regulator, proline utilization regulon repressor / proline dehydrogenase / delta 1-pyrroline-5-carboxylate dehydrogenase: putA (BSY239_77).
- ATP + Glycerol <=> ADP + sn-Glycerol 3-phosphate (R00847, EC 2.7.1.30). Catalysed by glycerol kinase: glpK (BSY239_158).
- Links D-Glyceraldehyde and D-Glycerate. D-Glyceraldehyde + NAD+ + H2O <=> D-Glycerate + NADH + H+ (R01752, EC 1.2.1.3). Catalysed by aldehyde dehydrogenase (NAD+): BSY239_3360.
- Links Triacylglycerol and 1,2-Diacyl-sn-glycerol. Triacylglycerol + H2O <=> 1,2-Diacyl-sn-glycerol + Fatty acid (R02250, EC 3.1.1.3). Catalysed by triacylglycerol lipase: BSY239_3651.
- CDP-diacylglycerol <=> Phosphatidylserine. CDP-diacylglycerol + L-Serine <=> CMP + Phosphatidylserine (R01800, EC 2.7.8.8). Catalysed by CDP-diacylglycerol---serine O-phosphatidyltransferase: pssA (BSY239_1625), pssA (BSY239_3310).
- Phosphatidylserine <=> Phosphatidylethanolamine. Phosphatidylserine <=> Phosphatidylethanolamine + CO2 (R02055, EC 4.1.1.65). Catalysed by phosphatidylserine decarboxylase: psd (BSY239_262), psd (BSY239_876).
- Phosphatidate <=> CDP-diacylglycerol. CTP + Phosphatidate <=> Diphosphate + CDP-diacylglycerol (R01799, EC 2.7.7.41). Catalysed by phosphatidate cytidylyltransferase: BSY239_1949, BSY239_414.
- Phosphatidate <=> 1-Acyl-sn-glycerol 3-phosphate. Phosphatidate + CoA <=> 1-Acyl-sn-glycerol 3-phosphate + Acyl-CoA (R02241, EC 2.3.1.51). Catalysed by 1-acyl-sn-glycerol-3-phosphate acyltransferase: BSY239_3641, BSY239_430.
- 1,2-Diacyl-sn-glycerol <=> Phosphatidate. ATP + 1,2-Diacyl-sn-glycerol <=> ADP + Phosphatidate (R02240, EC 2.7.1.107). Catalysed by diacylglycerol kinase (ATP): BSY239_1620.
- Links Triacylglycerol and 1,2-Diacyl-sn-glycerol. Triacylglycerol + CoA <=> 1,2-Diacyl-sn-glycerol + Acyl-CoA (R02251, EC 2.3.1.20). Catalysed by wax synthase / diacylglycerol O-acyltransferase: BSY239_295.
- Phosphatidylethanolamine <=> Phosphatidyl-N-methylethanolamine. S-Adenosyl-L-methionine + Phosphatidylethanolamine <=> S-Adenosyl-L-homocysteine + Phosphatidyl-N-methylethanolamine (R02056, EC 2.1.1.17). Catalysed by phosphatidylethanolamine/phosphatidyl-N-methylethanolamine N-methyltransferase: BSY239_1497, BSY239_2868.
- Phosphatidyl-N-methylethanolamine <=> Phosphatidyl-N-dimethylethanolamine. S-Adenosyl-L-methionine + Phosphatidyl-N-methylethanolamine <=> S-Adenosyl-L-homocysteine + Phosphatidyl-N-dimethylethanolamine (R03424, EC 2.1.1.71). Catalysed by phosphatidylethanolamine/phosphatidyl-N-methylethanolamine N-methyltransferase: BSY239_1497, BSY239_2868.
